One subsystem of ecModel (SysBioChalmers/EnzymeConstrained_humanModels), a genome-scale metabolic model of Homo sapiens: 324 reactions and 62 genes (part 2 of 2).

170. (No1)
   citrulline [mitochondria] + H+ [mitochondria] + Pi [mitochondria] + 6.2746e-07 prot_P00480 [extracellular] -> carbamoyl-phosphate [mitochondria] + ornithine [mitochondria]
   Genes: OTC

171. (reversible) (No1)
   L-glutamate 5-semialdehyde [mitochondria] + 3.9683e-05 prot_P30038 [extracellular] -> 1-pyrroline-5-carboxylate [mitochondria] + H+ [mitochondria] + H2O [mitochondria]
   Genes: ALDH4A1

172. (No1)
   1-pyrroline-5-carboxylate [mitochondria] + H+ [mitochondria] + H2O [mitochondria] + 0.00018519 prot_P30038 [extracellular] -> L-glutamate 5-semialdehyde [mitochondria]
   Genes: ALDH4A1

173. (arm)
   1-pyrroline-5-carboxylate + 2 H+ + NADH -> pmet_HMR_3837  (mitochondria)
   Genes: PYCR3 or PYCR2 or PYCR1 or LEFTY1

174. (No1)
   1.2742e-06 prot_Q53H96 [extracellular] + pmet_HMR_3837 [mitochondria] -> NAD+ [mitochondria] + proline [mitochondria]
   Genes: PYCR3

175. (arm)
   FAD + proline -> pmet_HMR_8611  (mitochondria)
   Genes: PRODH or PRODH2

176. (No1)
   8.2919e-06 prot_O43272 [extracellular] + pmet_HMR_8611 [mitochondria] -> 1-pyrroline-5-carboxylate [mitochondria] + FADH2 [mitochondria] + H+ [mitochondria]
   Genes: PRODH

177. (arm)
   1-pyrroline-5-carboxylate + H+ + ubiquinol -> pmet_HMR_3838  (mitochondria)
   Genes: PRODH or PRODH2

178. (No1)
   pmet_HMR_3838 [mitochondria] + 8.2919e-06 prot_O43272 [extracellular] -> proline [mitochondria] + ubiquinone [mitochondria]
   Genes: PRODH

179. (reversible) (arm)
   proline + ubiquinone -> pmet_HMR_3838_REV  (mitochondria)
   Genes: PRODH or PRODH2

180. (reversible) (No1)
   8.2919e-06 prot_O43272 [extracellular] + pmet_HMR_3838_REV [mitochondria] -> 1-pyrroline-5-carboxylate [mitochondria] + H+ [mitochondria] + ubiquinol [mitochondria]
   Genes: PRODH

181. (arm)
   1-pyrroline-5-carboxylate + 2 H+ + NADPH -> pmet_HMR_8609  (mitochondria)
   Genes: PYCR3 or PYCR2 or PYCR1 or LEFTY1

182. (No1)
   3.7538e-06 prot_Q53H96 [extracellular] + pmet_HMR_8609 [mitochondria] -> NADP+ [mitochondria] + proline [mitochondria]
   Genes: PYCR3

183. (No2)
   3.7538e-06 prot_Q96C36 [extracellular] + pmet_HMR_8609 [mitochondria] -> NADP+ [mitochondria] + proline [mitochondria]
   Genes: PYCR2

184. (No3)
   3.7538e-06 prot_P32322 [extracellular] + pmet_HMR_8609 [mitochondria] -> NADP+ [mitochondria] + proline [mitochondria]
   Genes: PYCR1

185. (No4)
   3.7538e-06 prot_O75610 [extracellular] + pmet_HMR_8609 [mitochondria] -> NADP+ [mitochondria] + proline [mitochondria]
   Genes: LEFTY1

186. (reversible) (No2)
   8.2919e-06 prot_Q9UF12 [extracellular] + pmet_HMR_3838_REV [mitochondria] -> 1-pyrroline-5-carboxylate [mitochondria] + H+ [mitochondria] + ubiquinol [mitochondria]
   Genes: PRODH2

187. (No2)
   pmet_HMR_3838 [mitochondria] + 8.2919e-06 prot_Q9UF12 [extracellular] -> proline [mitochondria] + ubiquinone [mitochondria]
   Genes: PRODH2

188. (No2)
   8.2919e-06 prot_Q9UF12 [extracellular] + pmet_HMR_8611 [mitochondria] -> 1-pyrroline-5-carboxylate [mitochondria] + FADH2 [mitochondria] + H+ [mitochondria]
   Genes: PRODH2

189. (No2)
   1.2742e-06 prot_Q96C36 [extracellular] + pmet_HMR_3837 [mitochondria] -> NAD+ [mitochondria] + proline [mitochondria]
   Genes: PYCR2

190. (No3)
   1.2742e-06 prot_P32322 [extracellular] + pmet_HMR_3837 [mitochondria] -> NAD+ [mitochondria] + proline [mitochondria]
   Genes: PYCR1

191. (No4)
   1.2742e-06 prot_O75610 [extracellular] + pmet_HMR_3837 [mitochondria] -> NAD+ [mitochondria] + proline [mitochondria]
   Genes: LEFTY1

192. (No2)
   2.4539e-07 prot_P05089 [extracellular] + pmet_HMR_8426 [mitochondria] -> ornithine [mitochondria] + urea [mitochondria]
   Genes: ARG1

193. (No1)
   FAD [mitochondria] + sarcosine [mitochondria] + THF [mitochondria] + 0.0042735 prot_Q9UL12 [extracellular] -> 5,10-methylene-THF [mitochondria] + FADH2 [mitochondria] + glycine [mitochondria]
   Genes: SARDH

194. (No1)
   D-proline [cytosol] + O2 [cytosol] + 2.7233e-05 prot_P14920 [extracellular] -> 1-pyrroline-2-carboxylate [cytosol] + H+ [cytosol] + H2O2 [cytosol]
   Genes: DAO

195. D-Proline Oxidase, Perixosomal (No1)
   O2 [peroxisome] + D-proline [peroxisome] + 2.7233e-05 prot_P14920 [extracellular] -> H+ [peroxisome] + H2O2 [peroxisome] + 1-pyrroline-2-carboxylate [peroxisome]
   Genes: DAO

196. N4-Acetylaminobutanal:NAD+ Oxidoreductase, Mitochondrial (arm)
   H2O + NAD+ + N4-acetylaminobutanal -> pmet_NABTNOm  (mitochondria)
   Genes: ALDH2 or ALDH1B1 or ALDH4A1

197. N4-Acetylaminobutanal:NAD+ Oxidoreductase, Mitochondrial (No1)
   7.9365e-05 prot_P05091 [extracellular] + pmet_NABTNOm [mitochondria] -> 2 H+ [mitochondria] + NADH [mitochondria] + 4-acetamidobutanoate [mitochondria]
   Genes: ALDH2

198. N4-Acetylaminobutanal:NAD+ Oxidoreductase, Mitochondrial (No2)
   7.9365e-05 prot_P30837 [extracellular] + pmet_NABTNOm [mitochondria] -> 2 H+ [mitochondria] + NADH [mitochondria] + 4-acetamidobutanoate [mitochondria]
   Genes: ALDH1B1

199. N4-Acetylaminobutanal:NAD+ Oxidoreductase, Mitochondrial (No3)
   2.3148e-05 prot_P30038 [extracellular] + pmet_NABTNOm [mitochondria] -> 2 H+ [mitochondria] + NADH [mitochondria] + 4-acetamidobutanoate [mitochondria]
   Genes: ALDH4A1

200. L-Proline, 2-Oxoglutarate:Oxygen Oxidoreductase (4-Hydroxylating), Endoplasmatic Reticulum (arm)
   O2 + AKG + proline -> pmet_PROAKGOX1r  (endoplasmic reticulum)
   Genes: (P4HA1 and P4HB) or (P4HA2 and P4HB)

201. L-Proline, 2-Oxoglutarate:Oxygen Oxidoreductase (4-Hydroxylating), Endoplasmatic Reticulum (No1)
   3.5613e-05 prot_P13674 [extracellular] + 3.5613e-05 prot_P07237 [extracellular] + pmet_PROAKGOX1r [endoplasmic reticulum] -> CO2 [endoplasmic reticulum] + succinate [endoplasmic reticulum] + trans-4-hydroxy-L-proline [endoplasmic reticulum]
   Genes: P4HA1 and P4HB

202. L-Proline, 2-Oxoglutarate:Oxygen Oxidoreductase (4-Hydroxylating), Endoplasmatic Reticulum (No2)
   3.5613e-05 prot_O15460 [extracellular] + 3.5613e-05 prot_P07237 [extracellular] + pmet_PROAKGOX1r [endoplasmic reticulum] -> CO2 [endoplasmic reticulum] + succinate [endoplasmic reticulum] + trans-4-hydroxy-L-proline [endoplasmic reticulum]
   Genes: P4HA2 and P4HB

203. L-Erythro-4-Hydroxyglutamate:2-Oxoglutarate Aminotransferase (No1)
   AKG [cytosol] + L-erythro-4-hydroxyglutamate [cytosol] + 8.6266e-07 prot_P17174 [extracellular] -> glutamate [cytosol] + 4-hydroxy-2-oxoglutarate [cytosol]
   Genes: GOT1

204. HMR_3832, EC 3.5.3.6
   arginine + H2O -> citrulline + H+ + NH3  (cytosol)

205. HMR_6955, EC 2.6.1.82
   1-pyrroline + H2O -> 4-aminobutanal  (mitochondria)

206. (reversible), EC 2.6.1.82
   4-aminobutanal -> 1-pyrroline + H2O  (mitochondria)

207. (arm)
   4-aminobutanal + H2O + NADP+ -> pmet_HMR_4605  (mitochondria)
   Genes: ALDH3A2 or ALDH2 or ALDH1B1 or ALDH9A1 or ALDH7A1

208. (No1)
   7.4873e-05 prot_P51648 [extracellular] + pmet_HMR_4605 [mitochondria] -> 4-aminobutyrate [mitochondria] + 2 H+ [mitochondria] + NADPH [mitochondria]
   Genes: ALDH3A2

209. (No2)
   7.4873e-05 prot_P05091 [extracellular] + pmet_HMR_4605 [mitochondria] -> 4-aminobutyrate [mitochondria] + 2 H+ [mitochondria] + NADPH [mitochondria]
   Genes: ALDH2

210. (No3)
   7.4873e-05 prot_P30837 [extracellular] + pmet_HMR_4605 [mitochondria] -> 4-aminobutyrate [mitochondria] + 2 H+ [mitochondria] + NADPH [mitochondria]
   Genes: ALDH1B1

211. (No4)
   7.4873e-05 prot_P49189 [extracellular] + pmet_HMR_4605 [mitochondria] -> 4-aminobutyrate [mitochondria] + 2 H+ [mitochondria] + NADPH [mitochondria]
   Genes: ALDH9A1

212. (No5)
   1.0064e-06 prot_P49419 [extracellular] + pmet_HMR_4605 [mitochondria] -> 4-aminobutyrate [mitochondria] + 2 H+ [mitochondria] + NADPH [mitochondria]
   Genes: ALDH7A1

213. HMR_6957
   CoA + H+ + N1,N12-diacetylspermine -> acetyl-CoA + N1-acetylspermine  (peroxisome)

214. (reversible)
   acetyl-CoA + N1-acetylspermine -> CoA + H+ + N1,N12-diacetylspermine  (peroxisome)

215. (arm)
   H2O + N1,N12-diacetylspermine + O2 -> pmet_HMR_6964  (peroxisome)
   Genes: SMOX or PAOX

216. (No1)
   3.6792e-05 prot_Q9NWM0 [extracellular] + pmet_HMR_6964 [peroxisome] -> acetamidopropanal [peroxisome] + H2O2 [peroxisome] + N1-acetylspermidine [peroxisome]
   Genes: SMOX

217. (arm)
   CoA + H+ + N1-acetylspermidine -> pmet_HMR_6939  (peroxisome)
   Genes: SAT1 or SAT2

218. (No1)
   4.9383e-06 prot_P21673 [extracellular] + pmet_HMR_6939 [peroxisome] -> acetyl-CoA [peroxisome] + spermidine [peroxisome]
   Genes: SAT1

219. (reversible) (arm)
   acetyl-CoA + spermine -> pmet_HMR_6930_REV  (peroxisome)
   Genes: SAT1 or SAT2

220. (reversible) (No1)
   5.5556e-05 prot_P21673 [extracellular] + pmet_HMR_6930_REV [peroxisome] -> CoA [peroxisome] + H+ [peroxisome] + N1-acetylspermine [peroxisome]
   Genes: SAT1

221. (arm)
   CoA + H+ + N1-acetylspermine -> pmet_HMR_6930  (peroxisome)
   Genes: SAT1 or SAT2

222. (No1)
   0.0023148 prot_P21673 [extracellular] + pmet_HMR_6930 [peroxisome] -> acetyl-CoA [peroxisome] + spermine [peroxisome]
   Genes: SAT1

223. (reversible) (arm)
   acetyl-CoA + spermidine -> pmet_HMR_6939_REV  (peroxisome)
   Genes: SAT1 or SAT2

224. (reversible) (No1)
   3.1928e-05 prot_P21673 [extracellular] + pmet_HMR_6939_REV [peroxisome] -> CoA [peroxisome] + H+ [peroxisome] + N1-acetylspermidine [peroxisome]
   Genes: SAT1

225. (arm)
   H2O + N1-acetylspermidine + O2 -> pmet_HMR_6962  (peroxisome)
   Genes: SMOX or PAOX

226. (No1)
   4.0611e-07 prot_Q9NWM0 [extracellular] + pmet_HMR_6962 [peroxisome] -> acetamidopropanal [peroxisome] + H2O2 [peroxisome] + putrescine [peroxisome]
   Genes: SMOX

227. (No2)
   1.8519e-05 prot_Q6QHF9 [extracellular] + pmet_HMR_6962 [peroxisome] -> acetamidopropanal [peroxisome] + H2O2 [peroxisome] + putrescine [peroxisome]
   Genes: PAOX

228. (reversible) (No2)
   3.1928e-05 prot_Q96F10 [extracellular] + pmet_HMR_6939_REV [peroxisome] -> CoA [peroxisome] + H+ [peroxisome] + N1-acetylspermidine [peroxisome]
   Genes: SAT2

229. (arm)
   H2O + O2 + spermine -> pmet_HMR_6933  (peroxisome)
   Genes: AOC1 or AOC3 or AOC2

230. (No1)
   6.9444e-05 prot_P19801 [extracellular] + pmet_HMR_6933 [peroxisome] -> H+ [peroxisome] + H2O2 [peroxisome] + NH3 [peroxisome] + spermine monoaldehyde [peroxisome]
   Genes: AOC1

231. (arm)
   H2O + O2 + spermine monoaldehyde -> pmet_HMR_6936  (peroxisome)
   Genes: AOC1 or AOC3 or AOC2

232. (No1)
   6.9444e-05 prot_P19801 [extracellular] + pmet_HMR_6936 [peroxisome] -> H+ [peroxisome] + H2O2 [peroxisome] + NH3 [peroxisome] + spermine dialdehyde [peroxisome]
   Genes: AOC1

233. (No2)
   2.5253e-06 prot_Q16853 [extracellular] + pmet_HMR_6936 [peroxisome] -> H+ [peroxisome] + H2O2 [peroxisome] + NH3 [peroxisome] + spermine dialdehyde [peroxisome]
   Genes: AOC3

234. (No3)
   2.5253e-06 prot_O75106 [extracellular] + pmet_HMR_6936 [peroxisome] -> H+ [peroxisome] + H2O2 [peroxisome] + NH3 [peroxisome] + spermine dialdehyde [peroxisome]
   Genes: AOC2

235. (No2)
   2.5253e-06 prot_Q16853 [extracellular] + pmet_HMR_6933 [peroxisome] -> H+ [peroxisome] + H2O2 [peroxisome] + NH3 [peroxisome] + spermine monoaldehyde [peroxisome]
   Genes: AOC3

236. (No3)
   2.5253e-06 prot_O75106 [extracellular] + pmet_HMR_6933 [peroxisome] -> H+ [peroxisome] + H2O2 [peroxisome] + NH3 [peroxisome] + spermine monoaldehyde [peroxisome]
   Genes: AOC2

237. (No2)
   0.0023148 prot_Q96F10 [extracellular] + pmet_HMR_6930 [peroxisome] -> acetyl-CoA [peroxisome] + spermine [peroxisome]
   Genes: SAT2

238. (arm)
   H2O + N1-acetylspermine + O2 -> pmet_HMR_6959  (peroxisome)
   Genes: SMOX or PAOX

239. (No1)
   0.00099206 prot_Q9NWM0 [extracellular] + pmet_HMR_6959 [peroxisome] -> acetamidopropanal [peroxisome] + H2O2 [peroxisome] + spermidine [peroxisome]
   Genes: SMOX

240. (arm)
   H2O + O2 + spermidine -> pmet_HMR_6943  (peroxisome)
   Genes: AOC1 or AOC3 or AOC2

241. (No1)
   2.4757e-08 prot_P19801 [extracellular] + pmet_HMR_6943 [peroxisome] -> H+ [peroxisome] + H2O2 [peroxisome] + NH3 [peroxisome] + spermidine monoaldehyde 1 [peroxisome]
   Genes: AOC1

242. (arm)
   H2O + O2 + spermidine monoaldehyde 1 -> pmet_HMR_6949  (peroxisome)
   Genes: AOC1 or AOC3 or AOC2

243. (No1)
   6.9444e-05 prot_P19801 [extracellular] + pmet_HMR_6949 [peroxisome] -> H+ [peroxisome] + H2O2 [peroxisome] + NH3 [peroxisome] + spermidine dialdehyde [peroxisome]
   Genes: AOC1

244. (No2)
   2.5253e-06 prot_Q16853 [extracellular] + pmet_HMR_6949 [peroxisome] -> H+ [peroxisome] + H2O2 [peroxisome] + NH3 [peroxisome] + spermidine dialdehyde [peroxisome]
   Genes: AOC3

245. (No3)
   2.5253e-06 prot_O75106 [extracellular] + pmet_HMR_6949 [peroxisome] -> H+ [peroxisome] + H2O2 [peroxisome] + NH3 [peroxisome] + spermidine dialdehyde [peroxisome]
   Genes: AOC2

246. (No2)
   2.5253e-06 prot_Q16853 [extracellular] + pmet_HMR_6943 [peroxisome] -> H+ [peroxisome] + H2O2 [peroxisome] + NH3 [peroxisome] + spermidine monoaldehyde 1 [peroxisome]
   Genes: AOC3

247. (No3)
   2.5253e-06 prot_O75106 [extracellular] + pmet_HMR_6943 [peroxisome] -> H+ [peroxisome] + H2O2 [peroxisome] + NH3 [peroxisome] + spermidine monoaldehyde 1 [peroxisome]
   Genes: AOC2

248. (arm)
   H2O + O2 + spermidine -> pmet_HMR_6946  (peroxisome)
   Genes: AOC1 or AOC3 or AOC2

249. (No1)
   2.4757e-08 prot_P19801 [extracellular] + pmet_HMR_6946 [peroxisome] -> H+ [peroxisome] + H2O2 [peroxisome] + NH3 [peroxisome] + spermidine monoaldehyde 2 [peroxisome]
   Genes: AOC1

250. (arm)
   H2O + O2 + spermidine monoaldehyde 2 -> pmet_HMR_6952  (peroxisome)
   Genes: AOC1 or AOC3 or AOC2

251. (No1)
   6.9444e-05 prot_P19801 [extracellular] + pmet_HMR_6952 [peroxisome] -> H+ [peroxisome] + H2O2 [peroxisome] + NH3 [peroxisome] + spermidine dialdehyde [peroxisome]
   Genes: AOC1

252. (No2)
   2.5253e-06 prot_Q16853 [extracellular] + pmet_HMR_6952 [peroxisome] -> H+ [peroxisome] + H2O2 [peroxisome] + NH3 [peroxisome] + spermidine dialdehyde [peroxisome]
   Genes: AOC3

253. (No3)
   2.5253e-06 prot_O75106 [extracellular] + pmet_HMR_6952 [peroxisome] -> H+ [peroxisome] + H2O2 [peroxisome] + NH3 [peroxisome] + spermidine dialdehyde [peroxisome]
   Genes: AOC2

254. (No2)
   2.5253e-06 prot_Q16853 [extracellular] + pmet_HMR_6946 [peroxisome] -> H+ [peroxisome] + H2O2 [peroxisome] + NH3 [peroxisome] + spermidine monoaldehyde 2 [peroxisome]
   Genes: AOC3

255. (No3)
   2.5253e-06 prot_O75106 [extracellular] + pmet_HMR_6946 [peroxisome] -> H+ [peroxisome] + H2O2 [peroxisome] + NH3 [peroxisome] + spermidine monoaldehyde 2 [peroxisome]
   Genes: AOC2

256. (No2)
   8.7627e-06 prot_Q6QHF9 [extracellular] + pmet_HMR_6959 [peroxisome] -> acetamidopropanal [peroxisome] + H2O2 [peroxisome] + spermidine [peroxisome]
   Genes: PAOX

257. (reversible) (No2)
   5.5556e-05 prot_Q96F10 [extracellular] + pmet_HMR_6930_REV [peroxisome] -> CoA [peroxisome] + H+ [peroxisome] + N1-acetylspermine [peroxisome]
   Genes: SAT2

258. (No2)
   4.9383e-06 prot_Q96F10 [extracellular] + pmet_HMR_6939 [peroxisome] -> acetyl-CoA [peroxisome] + spermidine [peroxisome]
   Genes: SAT2

259. (No2)
   8.7627e-06 prot_Q6QHF9 [extracellular] + pmet_HMR_6964 [peroxisome] -> acetamidopropanal [peroxisome] + H2O2 [peroxisome] + N1-acetylspermidine [peroxisome]
   Genes: PAOX

260. (arm)
   arginine + H2O -> pmet_HMR_3816  (cytosol)
   Genes: ARG2 or ARG1

261. (No1)
   pmet_HMR_3816 [cytosol] + 2.4539e-07 prot_P78540 [extracellular] -> ornithine [cytosol] + urea [cytosol]
   Genes: ARG2

262. (No1)
   H+ [cytosol] + ornithine [cytosol] + 3.5704e-06 prot_P11926 [extracellular] -> CO2 [cytosol] + putrescine [cytosol]
   Genes: ODC1

263. (reversible) (No1)
   acetate [cytosol] + ornithine [cytosol] + 1.5694e-06 prot_Q03154 [extracellular] -> H2O [cytosol] + N-acetylornithine [cytosol]
   Genes: ACY1

264. (No1)
   H2O [cytosol] + N-acetylornithine [cytosol] + 1.5694e-06 prot_Q03154 [extracellular] -> acetate [cytosol] + ornithine [cytosol]
   Genes: ACY1

265. (No2)
   pmet_HMR_3816 [cytosol] + 2.4539e-07 prot_P05089 [extracellular] -> ornithine [cytosol] + urea [cytosol]
   Genes: ARG1

266. (No1)
   1-pyrroline-5-carboxylate [cytosol] + H+ [cytosol] + H2O [cytosol] + 0.00018519 prot_P30038 [extracellular] -> L-glutamate 5-semialdehyde [cytosol]
   Genes: ALDH4A1

267. (reversible) (No1)
   L-glutamate 5-semialdehyde [cytosol] + 3.9683e-05 prot_P30038 [extracellular] -> 1-pyrroline-5-carboxylate [cytosol] + H+ [cytosol] + H2O [cytosol]
   Genes: ALDH4A1

268. (arm)
   1-pyrroline-5-carboxylate + 2 H+ + NADPH -> pmet_HMR_3833  (cytosol)
   Genes: PYCR3 or PYCR2 or PYCR1 or LEFTY1

269. (No1)
   pmet_HMR_3833 [cytosol] + 3.7538e-06 prot_Q53H96 [extracellular] -> NADP+ [cytosol] + proline [cytosol]
   Genes: PYCR3

270. (arm)
   AKG + O2 + proline -> pmet_HMR_4776  (cytosol)
   Genes: P4HA2 or P4HA1 or P4HA3

271. (No1)
   pmet_HMR_4776 [cytosol] + 3.5613e-05 prot_O15460 [extracellular] -> CO2 [cytosol] + succinate [cytosol] + trans-4-hydroxy-L-proline [cytosol]
   Genes: P4HA2

272. (arm)
   NAD+ + trans-4-hydroxy-L-proline -> pmet_HMR_4778  (cytosol)
   Genes: PYCR3 or PYCR2 or PYCR1 or LEFTY1

273. (No1)
   1.2742e-06 prot_Q53H96 [extracellular] + pmet_HMR_4778 [cytosol] -> 2 H+ [cytosol] + L-1-pyrroline-3-hydroxy-5-carboxylate [cytosol] + NADH [cytosol]
   Genes: PYCR3

274. (No2)
   1.2742e-06 prot_Q96C36 [extracellular] + pmet_HMR_4778 [cytosol] -> 2 H+ [cytosol] + L-1-pyrroline-3-hydroxy-5-carboxylate [cytosol] + NADH [cytosol]
   Genes: PYCR2

275. (No3)
   1.2742e-06 prot_P32322 [extracellular] + pmet_HMR_4778 [cytosol] -> 2 H+ [cytosol] + L-1-pyrroline-3-hydroxy-5-carboxylate [cytosol] + NADH [cytosol]
   Genes: PYCR1

276. (No4)
   1.2742e-06 prot_O75610 [extracellular] + pmet_HMR_4778 [cytosol] -> 2 H+ [cytosol] + L-1-pyrroline-3-hydroxy-5-carboxylate [cytosol] + NADH [cytosol]
   Genes: LEFTY1

277. (arm)
   NADP+ + trans-4-hydroxy-L-proline -> pmet_HMR_4780  (cytosol)
   Genes: PYCR3 or PYCR2 or PYCR1 or LEFTY1

278. (No1)
   5.0505e-06 prot_Q53H96 [extracellular] + pmet_HMR_4780 [cytosol] -> 2 H+ [cytosol] + L-1-pyrroline-3-hydroxy-5-carboxylate [cytosol] + NADPH [cytosol]
   Genes: PYCR3

279. (No2)
   5.0505e-06 prot_Q96C36 [extracellular] + pmet_HMR_4780 [cytosol] -> 2 H+ [cytosol] + L-1-pyrroline-3-hydroxy-5-carboxylate [cytosol] + NADPH [cytosol]
   Genes: PYCR2

280. (No3)
   5.0505e-06 prot_P32322 [extracellular] + pmet_HMR_4780 [cytosol] -> 2 H+ [cytosol] + L-1-pyrroline-3-hydroxy-5-carboxylate [cytosol] + NADPH [cytosol]
   Genes: PYCR1

281. (No4)
   5.0505e-06 prot_O75610 [extracellular] + pmet_HMR_4780 [cytosol] -> 2 H+ [cytosol] + L-1-pyrroline-3-hydroxy-5-carboxylate [cytosol] + NADPH [cytosol]
   Genes: LEFTY1

282. (No2)
   pmet_HMR_4776 [cytosol] + 3.5613e-05 prot_P13674 [extracellular] -> CO2 [cytosol] + succinate [cytosol] + trans-4-hydroxy-L-proline [cytosol]
   Genes: P4HA1

283. (No3)
   pmet_HMR_4776 [cytosol] + 3.5613e-05 prot_Q7Z4N8 [extracellular] -> CO2 [cytosol] + succinate [cytosol] + trans-4-hydroxy-L-proline [cytosol]
   Genes: P4HA3

284. (No1)
   FAD [cytosol] + proline [cytosol] + 8.2919e-06 prot_Q9UF12 [extracellular] -> 1-pyrroline-5-carboxylate [cytosol] + FADH2 [cytosol] + H+ [cytosol]
   Genes: PRODH2

285. (arm)
   1-pyrroline-5-carboxylate + 2 H+ + NADH -> pmet_HMR_3835  (cytosol)
   Genes: PYCR3 or PYCR2 or PYCR1 or LEFTY1

286. (No1)
   1.2742e-06 prot_Q53H96 [extracellular] + pmet_HMR_3835 [cytosol] -> NAD+ [cytosol] + proline [cytosol]
   Genes: PYCR3

287. (No2)
   1.2742e-06 prot_Q96C36 [extracellular] + pmet_HMR_3835 [cytosol] -> NAD+ [cytosol] + proline [cytosol]
   Genes: PYCR2

288. (No3)
   1.2742e-06 prot_P32322 [extracellular] + pmet_HMR_3835 [cytosol] -> NAD+ [cytosol] + proline [cytosol]
   Genes: PYCR1

289. (No4)
   1.2742e-06 prot_O75610 [extracellular] + pmet_HMR_3835 [cytosol] -> NAD+ [cytosol] + proline [cytosol]
   Genes: LEFTY1

290. (No2)
   pmet_HMR_3833 [cytosol] + 3.7538e-06 prot_Q96C36 [extracellular] -> NADP+ [cytosol] + proline [cytosol]
   Genes: PYCR2

291. (No3)
   pmet_HMR_3833 [cytosol] + 3.7538e-06 prot_P32322 [extracellular] -> NADP+ [cytosol] + proline [cytosol]
   Genes: PYCR1

292. (No4)
   pmet_HMR_3833 [cytosol] + 3.7538e-06 prot_O75610 [extracellular] -> NADP+ [cytosol] + proline [cytosol]
   Genes: LEFTY1

293. (arm)
   2 N-(omega)-hydroxyarginine + NADPH + 2 O2 -> pmet_HMR_3993  (cytosol)
   Genes: NOS2 or NOS1 or NOS3

294. (No1)
   pmet_HMR_3993 [cytosol] + 1.177e-05 prot_P35228 [extracellular] -> 2 citrulline [cytosol] + H+ [cytosol] + 2 H2O [cytosol] + NADP+ [cytosol] + 2 NO [cytosol]
   Genes: NOS2

295. (No2)
   pmet_HMR_3993 [cytosol] + 1.177e-05 prot_P29475 [extracellular] -> 2 citrulline [cytosol] + H+ [cytosol] + 2 H2O [cytosol] + NADP+ [cytosol] + 2 NO [cytosol]
   Genes: NOS1

296. (No3)
   pmet_HMR_3993 [cytosol] + 1.177e-05 prot_P29474 [extracellular] -> 2 citrulline [cytosol] + H+ [cytosol] + 2 H2O [cytosol] + NADP+ [cytosol] + 2 NO [cytosol]
   Genes: NOS3

297. (arm)
   arginine + H+ + NADPH + O2 -> pmet_HMR_4190  (cytosol)
   Genes: NOS2 or NOS1 or NOS3

298. (No1)
   1.177e-05 prot_P35228 [extracellular] + pmet_HMR_4190 [cytosol] -> H2O [cytosol] + N-(omega)-hydroxyarginine [cytosol] + NADP+ [cytosol]
   Genes: NOS2

299. (reversible) (arm)
   H2O + N-(omega)-hydroxyarginine + NADP+ -> pmet_HMR_4190_REV  (cytosol)
   Genes: NOS2 or NOS1 or NOS3

300. (reversible) (No1)
   6.5669e-06 prot_P35228 [extracellular] + pmet_HMR_4190_REV [cytosol] -> arginine [cytosol] + H+ [cytosol] + NADPH [cytosol] + O2 [cytosol]
   Genes: NOS2

301. L-Arginine, NADPH:Oxygen Oxidoreductase (Nitric-Oxide-Forming) (arm)
   arginine + 2 NADPH + 2 O2 -> pmet_r0145  (cytosol)
   Genes: NOS2 or NOS1 or NOS3

302. L-Arginine, NADPH:Oxygen Oxidoreductase (Nitric-Oxide-Forming) (No1)
   2.354e-05 prot_P35228 [extracellular] + pmet_r0145 [cytosol] -> citrulline [cytosol] + 2 H2O [cytosol] + 2 NADP+ [cytosol] + NO [cytosol]
   Genes: NOS2

303. L-Arginine, NADPH:Oxygen Oxidoreductase (Nitric-Oxide-Forming) (No2)
   2.354e-05 prot_P29475 [extracellular] + pmet_r0145 [cytosol] -> citrulline [cytosol] + 2 H2O [cytosol] + 2 NADP+ [cytosol] + NO [cytosol]
   Genes: NOS1

304. L-Arginine, NADPH:Oxygen Oxidoreductase (Nitric-Oxide-Forming) (No3)
   2.354e-05 prot_P29474 [extracellular] + pmet_r0145 [cytosol] -> citrulline [cytosol] + 2 H2O [cytosol] + 2 NADP+ [cytosol] + NO [cytosol]
   Genes: NOS3

305. (reversible) (No2)
   6.5669e-06 prot_P29475 [extracellular] + pmet_HMR_4190_REV [cytosol] -> arginine [cytosol] + H+ [cytosol] + NADPH [cytosol] + O2 [cytosol]
   Genes: NOS1

306. (reversible) (No3)
   6.5669e-06 prot_P29474 [extracellular] + pmet_HMR_4190_REV [cytosol] -> arginine [cytosol] + H+ [cytosol] + NADPH [cytosol] + O2 [cytosol]
   Genes: NOS3

307. (No2)
   1.177e-05 prot_P29475 [extracellular] + pmet_HMR_4190 [cytosol] -> H2O [cytosol] + N-(omega)-hydroxyarginine [cytosol] + NADP+ [cytosol]
   Genes: NOS1

308. (No3)
   1.177e-05 prot_P29474 [extracellular] + pmet_HMR_4190 [cytosol] -> H2O [cytosol] + N-(omega)-hydroxyarginine [cytosol] + NADP+ [cytosol]
   Genes: NOS3

309. (No1)
   creatine [cytosol] + H+ [cytosol] + SAH [cytosol] + 7.3099e-05 prot_Q14353 [extracellular] -> guanidinoacetate [cytosol] + SAM [cytosol]
   Genes: GAMT

310. (reversible) (No1)
   guanidinoacetate [cytosol] + SAM [cytosol] + 0.0034294 prot_Q14353 [extracellular] -> creatine [cytosol] + H+ [cytosol] + SAH [cytosol]
   Genes: GAMT

311. (No1)
   4-aminobutyrate [cytosol] + ATP [cytosol] + histidine [cytosol] + 5.9577e-05 prot_A5YM72 [extracellular] -> AMP [cytosol] + 2 H+ [cytosol] + homocarnosine [cytosol] + PPi [cytosol]
   Genes: CARNS1

312. (arm)
   H+ + H2O + homocarnosine -> pmet_HMR_4607  (cytosol)
   Genes: CNDP2 or CNDP1

313. (No1)
   pmet_HMR_4607 [cytosol] + 4.4803e-06 prot_Q96KP4 [extracellular] -> 4-aminobutyrate [cytosol] + histidine [cytosol]
   Genes: CNDP2

314. (No2)
   pmet_HMR_4607 [cytosol] + 1.5432e-05 prot_Q96KN2 [extracellular] -> 4-aminobutyrate [cytosol] + histidine [cytosol]
   Genes: CNDP1

315. (arm)
   ADP + creatine-phosphate + H+ -> pmet_HMR_8427  (mitochondria)
   Genes: CKM or CKMT2 or CKB or CKMT1A or CKMT1B

316. (No1)
   pmet_HMR_8427 [mitochondria] + 5.7475e-07 prot_P06732 [extracellular] -> ATP [mitochondria] + creatine [mitochondria]
   Genes: CKM

317. (reversible) (arm)
   ATP + creatine -> pmet_HMR_8427_REV  (mitochondria)
   Genes: CKM or CKMT2 or CKB or CKMT1A or CKMT1B

318. (reversible) (No1)
   6.6613e-07 prot_P06732 [extracellular] + pmet_HMR_8427_REV [mitochondria] -> ADP [mitochondria] + creatine-phosphate [mitochondria] + H+ [mitochondria]
   Genes: CKM

319. (reversible) (No2)
   6.6613e-07 prot_P17540 [extracellular] + pmet_HMR_8427_REV [mitochondria] -> ADP [mitochondria] + creatine-phosphate [mitochondria] + H+ [mitochondria]
   Genes: CKMT2

320. (reversible) (No3)
   6.6613e-07 prot_P12277 [extracellular] + pmet_HMR_8427_REV [mitochondria] -> ADP [mitochondria] + creatine-phosphate [mitochondria] + H+ [mitochondria]
   Genes: CKB

321. (reversible) (No4)
   6.6613e-07 prot_P12532 [extracellular] + pmet_HMR_8427_REV [mitochondria] -> ADP [mitochondria] + creatine-phosphate [mitochondria] + H+ [mitochondria]
   Genes: CKMT1A

322. (No2)
   pmet_HMR_8427 [mitochondria] + 5.7475e-07 prot_P17540 [extracellular] -> ATP [mitochondria] + creatine [mitochondria]
   Genes: CKMT2

323. (No3)
   pmet_HMR_8427 [mitochondria] + 5.7475e-07 prot_P12277 [extracellular] -> ATP [mitochondria] + creatine [mitochondria]
   Genes: CKB

324. (No4)
   pmet_HMR_8427 [mitochondria] + 5.7475e-07 prot_P12532 [extracellular] -> ATP [mitochondria] + creatine [mitochondria]
   Genes: CKMT1A

Subsystem: Arginine and proline metabolism